heterolactic fermentation in an organism or community that the file does not name
Subsystem of GCA_023347275.1 (dienerlab/2026_strain_course), a genome-scale metabolic model of an organism or community that the file does not name. It holds 75 reactions and 10 genes.

1. acetyl-CoA:phosphate acetyltransferase, EC 2.3.1.8
   Phosphate + Acetyl-CoA <=> CoA + Acetylphosphate  (cytosol)
   Genes: CP094468_1_1700

2. ATP:D-glucose 6-phosphotransferase, EC 2.7.1.1, 2.7.1.2
   D-Glucose + ATP => H+ + ADP + D-glucose-6-phosphate  (cytosol)
   Genes: CP094468_1_247

3. D-glucose-6-phosphate aldose-ketose-isomerase, EC 5.3.1.9
   D-glucose-6-phosphate <=> D-fructose-6-phosphate  (cytosol)
   Genes: CP094468_1_300 or CP094468_1_928

4. beta-D-Glucose 6-phosphate ketol-isomerase, EC 5.3.1.9
   beta-D-Glucose 6-phosphate <=> D-fructose-6-phosphate  (cytosol)
   Genes: CP094468_1_300 or CP094468_1_928

5. alpha-D-Glucose 6-phosphate ketol-isomerase, EC 5.3.1.9
   D-glucose-6-phosphate <=> beta-D-Glucose 6-phosphate  (cytosol)
   Genes: CP094468_1_300 or CP094468_1_928

6. 2-phospho-D-glycerate hydro-lyase (phosphoenolpyruvate-forming), EC 4.2.1.11
   2-Phospho-D-glycerate <=> H2O + Phosphoenolpyruvate  (cytosol)
   Genes: CP094468_1_480

7. ATP:pyruvate 2-O-phosphotransferase, EC 2.7.1.40
   H+ + ADP + Phosphoenolpyruvate => Pyruvate + ATP  (cytosol)
   Genes: CP094468_1_1827

8. GTP:pyruvate 2-O-phosphotransferase, EC 2.7.1.40
   H+ + Phosphoenolpyruvate + GDP => Pyruvate + GTP  (cytosol)
   Genes: CP094468_1_1827

9. CTP:pyruvate 2-O-phosphotransferase, EC 2.7.1.40
   H+ + Phosphoenolpyruvate + CDP => Pyruvate + CTP  (cytosol)
   Genes: CP094468_1_1827

10. UTP:pyruvate 2-O-phosphotransferase, EC 2.7.1.40
   H+ + UDP + Phosphoenolpyruvate => Pyruvate + UTP  (cytosol)
   Genes: CP094468_1_1827

11. ITP:pyruvate 2-O-phosphotransferase, EC 2.7.1.40
   H+ + Phosphoenolpyruvate + IDP => Pyruvate + ITP  (cytosol)
   Genes: CP094468_1_1827

12. ITP:D-glucose 6-phosphotransferase, EC 2.7.1.1, 2.7.1.2
   D-Glucose + ITP => H+ + D-glucose-6-phosphate + IDP  (cytosol)
   Genes: CP094468_1_247

13. ITP:D-fructose 6-phosphotransferase, EC 2.7.1.1, 2.7.1.2
   ITP + D-Fructose => H+ + IDP + D-fructose-6-phosphate  (cytosol)
   Genes: CP094468_1_247

14. ITP:D-mannose 6-phosphotransferase, EC 2.7.1.1, 2.7.1.2
   ITP + D-Mannose => H+ + IDP + D-mannose-6-phosphate  (cytosol)
   Genes: CP094468_1_247

15. ITP:D-glucosamine 6-phosphotransferase, EC 2.7.1.1, 2.7.1.2
   ITP + GLUM => H+ + IDP + D-Glucosamine phosphate  (cytosol)
   Genes: CP094468_1_247

16. ITP:D-hexose 6-phosphotransferase, EC 2.7.1.1, 2.7.1.2
   ITP + D-Hexose => IDP + D-Hexose 6-phosphate  (cytosol)
   Genes: CP094468_1_247

17. ITP:D-hexose 6-phosphotransferase, EC 2.7.1.1, 2.7.1.2
   ITP + Sorbitol => H+ + IDP + Sorbitol 6-phosphate  (cytosol)
   Genes: CP094468_1_247

18. ITP:D-glucose 6-phosphotransferase, EC 2.7.1.1, 2.7.1.2
   ITP + ALPHA-D-GLUCOSE => H+ + IDP + 6-O-phosphonato-alpha-D-glucopyranose  (cytosol)
   Genes: CP094468_1_247

19. alpha-D-Glucose 6-phosphate ketol-isomerase, EC 5.3.1.9
   6-O-phosphonato-alpha-D-glucopyranose <=> 6-O-phosphonato-beta-D-fructofuranose  (cytosol)
   Genes: CP094468_1_300 or CP094468_1_928

20. ITP:D-glucose 6-phosphotransferase, EC 2.7.1.1, 2.7.1.2
   beta-D-Glucose + ITP => H+ + IDP + beta-D-Glucose 6-phosphate  (cytosol)
   Genes: CP094468_1_247

21. ITP:D-fructose 6-phosphotransferase, EC 2.7.1.1, 2.7.1.2
   ITP + D-Fructose => H+ + IDP + 6-O-phosphonato-beta-D-fructofuranose  (cytosol)
   Genes: CP094468_1_247

22. ITP:D-mannose 6-phosphotransferase, EC 2.7.1.1, 2.7.1.2
   ITP + ALPHA-D-MANNOSE => H+ + IDP + D-mannose-6-phosphate  (cytosol)
   Genes: CP094468_1_247

23. ITP:D-mannose 6-phosphotransferase, EC 2.7.1.1, 2.7.1.2
   ITP + beta-D-Mannose => H+ + IDP + D-mannose-6-phosphate  (cytosol)
   Genes: CP094468_1_247

24. ITP:D-glucosamine 6-phosphotransferase, EC 2.7.1.1, 2.7.1.2
   ITP + beta-D-Glucosamine => H+ + IDP + D-Glucosamine phosphate  (cytosol)
   Genes: CP094468_1_247

25. dATP:pyruvate 2-O-phosphotransferase, EC 2.7.1.40
   H+ + Phosphoenolpyruvate + dADP => Pyruvate + dATP  (cytosol)
   Genes: CP094468_1_1827

26. dATP:D-glucose 6-phosphotransferase, EC 2.7.1.1, 2.7.1.2
   D-Glucose + dATP => H+ + D-glucose-6-phosphate + dADP  (cytosol)
   Genes: CP094468_1_247

27. dATP:D-fructose 6-phosphotransferase, EC 2.7.1.1, 2.7.1.2
   D-Fructose + dATP => H+ + D-fructose-6-phosphate + dADP  (cytosol)
   Genes: CP094468_1_247

28. dATP:D-mannose 6-phosphotransferase, EC 2.7.1.1, 2.7.1.2
   dATP + D-Mannose => H+ + dADP + D-mannose-6-phosphate  (cytosol)
   Genes: CP094468_1_247

29. dATP:D-glucosamine 6-phosphotransferase, EC 2.7.1.1, 2.7.1.2
   dATP + GLUM => H+ + D-Glucosamine phosphate + dADP  (cytosol)
   Genes: CP094468_1_247

30. dATP:D-hexose 6-phosphotransferase, EC 2.7.1.1, 2.7.1.2
   dATP + D-Hexose => dADP + D-Hexose 6-phosphate  (cytosol)
   Genes: CP094468_1_247

31. dATP:D-hexose 6-phosphotransferase, EC 2.7.1.1, 2.7.1.2
   dATP + Sorbitol => H+ + dADP + Sorbitol 6-phosphate  (cytosol)
   Genes: CP094468_1_247

32. dATP:D-glucose 6-phosphotransferase, EC 2.7.1.1, 2.7.1.2
   dATP + ALPHA-D-GLUCOSE => H+ + dADP + 6-O-phosphonato-alpha-D-glucopyranose  (cytosol)
   Genes: CP094468_1_247

33. dATP:D-glucose 6-phosphotransferase, EC 2.7.1.1, 2.7.1.2
   beta-D-Glucose + dATP => H+ + dADP + beta-D-Glucose 6-phosphate  (cytosol)
   Genes: CP094468_1_247

34. dATP:D-fructose 6-phosphotransferase, EC 2.7.1.1, 2.7.1.2
   D-Fructose + dATP => H+ + dADP + 6-O-phosphonato-beta-D-fructofuranose  (cytosol)
   Genes: CP094468_1_247

35. dATP:D-mannose 6-phosphotransferase, EC 2.7.1.1, 2.7.1.2
   dATP + ALPHA-D-MANNOSE => H+ + dADP + D-mannose-6-phosphate  (cytosol)
   Genes: CP094468_1_247

36. dATP:D-mannose 6-phosphotransferase, EC 2.7.1.1, 2.7.1.2
   dATP + beta-D-Mannose => H+ + dADP + D-mannose-6-phosphate  (cytosol)
   Genes: CP094468_1_247

37. dATP:D-glucosamine 6-phosphotransferase, EC 2.7.1.1, 2.7.1.2
   dATP + beta-D-Glucosamine => H+ + D-Glucosamine phosphate + dADP  (cytosol)
   Genes: CP094468_1_247

38. dGTP:pyruvate 2-O-phosphotransferase, EC 2.7.1.40
   H+ + Phosphoenolpyruvate + dGDP => Pyruvate + dGTP  (cytosol)
   Genes: CP094468_1_1827

39. NTP:pyruvate O2-phosphotransferase, EC 2.7.1.40
   H+ + Phosphoenolpyruvate + NDP => Pyruvate + NTP  (cytosol)
   Genes: CP094468_1_1827

40. Ethanol:NAD+ oxidoreductase, EC 1.1.1.1
   NAD + Ethanol <=> H+ + NADH + Acetaldehyde  (cytosol)
   Genes: CP094468_1_966

41. ATP:D-fructose 6-phosphotransferase, EC 2.7.1.1, 2.7.1.2
   ATP + D-Fructose => H+ + ADP + D-fructose-6-phosphate  (cytosol)
   Genes: CP094468_1_247

42. Glycerol:NAD+ oxidoreductase, EC 1.1.1.1
   NAD + Glycerol <=> H+ + NADH + D-Glyceraldehyde  (cytosol)
   Genes: CP094468_1_966

43. D-Glyceraldehyde-3-phosphate:NAD+ oxidoreductase(phosphorylating), EC 1.2.1.12
   Phosphate + NAD + Glyceraldehyde3-phosphate <=> H+ + NADH + 1,3-Bisphospho-D-glycerate  (cytosol)
   Genes: CP094468_1_919

44. ATP:3-phospho-D-glycerate 1-phosphotransferase, EC 2.7.2.3
   ATP + 3-Phosphoglycerate <=> ADP + 1,3-Bisphospho-D-glycerate  (cytosol)
   Genes: CP094468_1_921

45. 3-phospho-D-glycerate 1,2-phosphomutase, EC 5.4.2.11
   H+ + 1,3-Bisphospho-D-glycerate => DPG  (cytosol)

46. 2,3-bisphospho-D-glycerate 2-phosphohydrolase, EC 5.4.2.11
   H2O + DPG => Phosphate + 2 H+ + 3-Phosphoglycerate  (cytosol)

47. 2-Phospho-D-glycerate 2,3-phosphomutase, EC 5.4.2.12
   2-Phospho-D-glycerate <=> 3-Phosphoglycerate  (cytosol)
   Genes: CP094468_1_923

48. ATP:D-mannose 6-phosphotransferase, EC 2.7.1.1, 2.7.1.2
   ATP + D-Mannose => H+ + ADP + D-mannose-6-phosphate  (cytosol)
   Genes: CP094468_1_247

49. ATP:beta-D-glucose 6-phosphotransferase, EC 2.7.1.1, 2.7.1.2
   beta-D-Glucose + ATP => H+ + ADP + beta-D-Glucose 6-phosphate  (cytosol)
   Genes: CP094468_1_247

50. ATP:D-glucosamine 6-phosphotransferase, EC 2.7.1.1, 2.7.1.2
   ATP + GLUM => H+ + ADP + D-Glucosamine phosphate  (cytosol)
   Genes: CP094468_1_247

51. Retinol:NAD+ oxidoreductase, EC 1.1.1.1
   NAD + Retinol <=> H+ + NADH + Retinal  (cytosol)
   Genes: CP094468_1_966

52. (R)-Mevalonate:NAD+ oxidoreductase, EC 1.1.1.1
   NADH + Mevaldate => NAD + Mevalonic acid  (cytosol)
   Genes: CP094468_1_966

53. Propane-1,3-diol:NAD+ 1-oxidoreductase, EC 1.1.1.1
   H+ + NADH + Propanal <=> NAD + Optal  (cytosol)
   Genes: CP094468_1_966

54. Phenylethylalcohol:NAD+ oxidoreductase, EC 1.1.1.1
   NAD + 2-phenylethanol <=> H+ + NADH + alpha-Tolualdehyde  (cytosol)
   Genes: CP094468_1_966

55. ATP:D-hexose 6-phosphotransferase, EC 2.7.1.1, 2.7.1.2
   ATP + D-Hexose => ADP + D-Hexose 6-phosphate  (cytosol)
   Genes: CP094468_1_247

56. ATP:D-hexose 6-phosphotransferase, EC 2.7.1.1, 2.7.1.2
   ATP + Sorbitol => H+ + ADP + Sorbitol 6-phosphate  (cytosol)
   Genes: CP094468_1_247

57. 3-Phospho-D-erythronate hydro-lyase, EC 4.2.1.11
   3-Phospho-D-erythronate <=> H2O + Phosphoenol-4-deoxy-3-tetrulosonate  (cytosol)
   Genes: CP094468_1_480

58. 4-Hydroxyphenylethanol:NAD+ oxidoreductase, EC 1.1.1.1
   NAD + Tyrosol <=> H+ + NADH + 4-Hydroxyphenylacetaldehyde  (cytosol)
   Genes: CP094468_1_966

59. rxn03282, EC 1.1.1.1
   NAD + 5beta-Cholestane-3alpha,7alpha,26-triol <=> H+ + NADH + 3alpha,7alpha-Dihydroxy-5beta-cholestan-26-al  (cytosol)
   Genes: CP094468_1_966

60. 3,4-Dihydroxyphenylethyleneglycol:NAD+ oxidoreductase, EC 1.1.1.1
   NAD + 3,4-Dihydroxyphenylethyleneglycol <=> H+ + NADH + 3,4-Dihydroxymandelaldehyde  (cytosol)
   Genes: CP094468_1_966

61. 3-Methylbutanol:NAD(P) oxidoreductase, EC 1.1.1.1
   NAD + Isoamyl alcohol <=> H+ + NADH + 3-Methylbutanal  (cytosol)
   Genes: CP094468_1_966

62. 1-hydroxymethylnaphthalene:NAD+ oxidoreductase, EC 1.1.1.1
   NAD + 1-Naphthalenemethanol <=> H+ + NADH + 1-Naphthaldehyde  (cytosol)
   Genes: CP094468_1_966

63. (2-naphthyl)methanol:NAD+ oxidoreductase, EC 1.1.1.1
   NAD + (2-Naphthyl)methanol <=> H+ + NADH + 2-Naphthaldehyde  (cytosol)
   Genes: CP094468_1_966

64. Trichloroethanol:NAD+ oxidoreductase, EC 1.1.1.1
   H+ + NADH + Chloral hydrate => H2O + NAD + Trichloroethanol  (cytosol)
   Genes: CP094468_1_966

65. alcophosphamide:NAD+ oxidoreductase, EC 1.1.1.1
   H+ + NADH + Aldophosphamide <=> NAD + Alcophosphamide  (cytosol)
   Genes: CP094468_1_966

66. 2-phenyl-1,3-propanediol monocarbamate:NAD+ oxidoreductase, EC 1.1.1.1
   NAD + 2-Phenyl-1,3-propanediol monocarbamate <=> H+ + NADH + 3-Carbamoyl-2-phenylpropionaldehyde  (cytosol)
   Genes: CP094468_1_966

67. 4-hydroxy-5-phenyltetrahydro-1,3-oxazin-2-one:NAD+ oxidoreductase, EC 1.1.1.1
   NAD + 4-Hydroxy-5-phenyltetrahydro-1,3-oxazin-2-one <=> H+ + NADH + 5-Phenyl-1,3-oxazinane-2,4-dione  (cytosol)
   Genes: CP094468_1_966

68. trans-3-Chloro-2-propene-1-ol:NAD+ oxidoreductase, EC 1.1.1.1
   NAD + trans-3-Chloro-2-propene-1-ol <=> H+ + NADH + 3-Chloroallyl aldehyde  (cytosol)
   Genes: CP094468_1_966

69. cis-3-Chloro-2-propene-1-ol:NAD+ oxidoreductase, EC 1.1.1.1
   NAD + cis-3-Chloro-2-propene-1-ol <=> H+ + NADH + cis-3-Chloroallyl aldehyde  (cytosol)
   Genes: CP094468_1_966

70. ATP:D-fructose 6-phosphotransferase, EC 2.7.1.1, 2.7.1.2
   ATP + D-Fructose => H+ + ADP + 6-O-phosphonato-beta-D-fructofuranose  (cytosol)
   Genes: CP094468_1_247

71. ATP:D-mannose 6-phosphotransferase, EC 2.7.1.1, 2.7.1.2
   ATP + ALPHA-D-MANNOSE => H+ + ADP + D-mannose-6-phosphate  (cytosol)
   Genes: CP094468_1_247

72. ATP:D-mannose 6-phosphotransferase, EC 2.7.1.1, 2.7.1.2
   ATP + beta-D-Mannose => H+ + ADP + D-mannose-6-phosphate  (cytosol)
   Genes: CP094468_1_247

73. ATP:alpha-D-glucose 6-phosphotransferase, EC 2.7.1.1, 2.7.1.2
   ATP + ALPHA-D-GLUCOSE => H+ + ADP + 6-O-phosphonato-alpha-D-glucopyranose  (cytosol)
   Genes: CP094468_1_247

74. ATP:D-glucosamine 6-phosphotransferase, EC 2.7.1.1, 2.7.1.2
   ATP + beta-D-Glucosamine => H+ + ADP + D-Glucosamine phosphate  (cytosol)
   Genes: CP094468_1_247

75. ATP:D-fructose 6-phosphotransferase, EC 2.7.1.1, 2.7.1.2
   ATP + FRUCTOSE => H+ + ADP + 6-O-phosphonato-beta-D-fructofuranose  (cytosol)
   Genes: CP094468_1_247